Nicotinate and nicotinamide metabolism in an organism or community that the file does not name
Subsystem of Prevotella ruminicola (ewi-byte/CowmunityModel), a genome-scale metabolic model of an organism or community that the file does not name. It holds 13 reactions and 15 genes.
The model file names no subsystems; reactions are grouped by the subsystem or pathway that their identifiers have in BiGG, VMH, KEGG or MetaCyc, so a group may be only a fragment of its pathway.

reaction | equation | compartment | EC | gene rule | PMID
rxn00077_c0: ATP:NAD+ 2'-phosphotransferase | ATP + NAD <=> NADP + ADP + H+ | cytosol_0 | 2.7.1.23 | fig|81582.3.peg.1005 | -
rxn00338_c0: L aspartate oxygen oxidoreductase | O2 + L-Aspartate => H2O2 + H+ + Iminoaspartate | cytosol_0 | 1.4.3.16 | fig|81582.3.peg.1036 | -
rxn02988_c0: glycerone phosphate iminosuccinate alkyltransferase cyclizing | Glycerone-phosphate + Iminoaspartate => 2 H2O + Phosphate + Quinolinate | cytosol_0 | 2.5.1.72 | fig|81582.3.peg.1453 | -
rxn02402_c0: Nicotinate nucleotide pyrophosphate phosphoribosyltransferase carboxylating | H+ + PRPP + Quinolinate => CO2 + PPi + Nicotinate ribonucleotide | cytosol_0 | 2.4.2.19 | fig|81582.3.peg.2113 or fig|81582.3.peg.259 | -
rxn02155_c0: ATP:nicotinamide-nucleotide adenylyltransferase | ATP + Nicotinate ribonucleotide <=> PPi + Deamido-NAD | cytosol_0 | 2.7.7.1, 2.7.7.18 | fig|81582.3.peg.1486 or (fig|81582.3.peg.95 or fig|81582.3.peg.2223) or fig|81582.3.peg.1486 | -
rxn00138_c0: deamido NAD ammonia ligase AMP forming | ATP + NH3 + Deamido-NAD => NAD + PPi + AMP + 2 H+ | cytosol_0 | 6.3.1.5, 6.3.5.1 | fig|81582.3.peg.1956 | -
rxn00190_c0: Deamido-NAD+:L-glutamine amido-ligase (AMP-forming) | H2O + ATP + L-Glutamine + Deamido-NAD => NAD + PPi + AMP + L-Glutamate + 2 H+ | cytosol_0 | 6.3.5.1 | fig|81582.3.peg.1956 | -
rxn02400_c0: Nicotinate D-ribonucleotide phosphohydrolase | H2O + Nicotinate ribonucleotide => Phosphate + Nicotinate D-ribonucleoside | cytosol_0 | 3.1.3.5 | fig|81582.3.peg.1802 or fig|81582.3.peg.988 or fig|81582.3.peg.989 | -
rxn01647_c0: Nicotinate D-ribonucleoside:orthophosphate ribosyltransferase | Phosphate + Nicotinate D-ribonucleoside <=> H+ + Niacin + Ribose 1-phosphate | cytosol_0 | 2.4.2.1 | fig|81582.3.peg.1671 or fig|81582.3.peg.2396 | -
rxn01646_c0: N-Ribosylnicotinamide:orthophosphate ribosyltransferase | Phosphate + N-Ribosylnicotinamide <=> H+ + Nicotinamide + Ribose 1-phosphate | cytosol_0 | 2.4.2.1 | fig|81582.3.peg.2396 or fig|81582.3.peg.1671 | -
rxn00105_c0: ATP:nicotinamide-nucleotide adenylyltransferase | ATP + Nicotinamide ribonucleotide <=> NAD + PPi | cytosol_0 | 2.7.7.1, 2.7.7.18 | (fig|81582.3.peg.95 or fig|81582.3.peg.2223) or fig|81582.3.peg.1486 | -
rxn01670_c0: Nicotinamide ribonucleotide phosphohydrolase | H2O + Nicotinamide ribonucleotide => Phosphate + N-Ribosylnicotinamide | cytosol_0 | 3.1.3.5 | fig|81582.3.peg.1802 or fig|81582.3.peg.988 or fig|81582.3.peg.989 | -
rxn01671_c0: ATP:N-ribosylnicotinamide 5'-phosphotransferase | ATP + N-Ribosylnicotinamide <=> ADP + H+ + Nicotinamide ribonucleotide | cytosol_0 | 2.7.1.22 | fig|81582.3.peg.1565 | -